Nicotinate and nicotinamide metabolism in an organism or community that the file does not name
Subsystem of unknown_taxon_SEED_model (freiburgermsu/CommScores), a genome-scale metabolic model of an organism or community that the file does not name. It holds 19 reactions and 43 genes.
The model file names no subsystems; reactions are grouped by the subsystem or pathway that their identifiers have in BiGG, VMH, KEGG or MetaCyc, so a group may be only a fragment of its pathway.

1. 6 hydroxynicotinate NADH oxygen oxidoreductase 3 hydroxylating decarboxylating, EC 1.14.13.114
   NADH + O2 + 2 H+ + 6-Hydroxynicotinate => H2O + NAD + CO2 + 2,5-Dihydroxypyridine  (cytosol)
   Genes: PP_S15_assembly.RAST.CDS.743 or PP_S15_assembly.RAST.CDS.743_mRNA

2. 2 5 dihydroxypyridine oxygen 5 6 oxidoreductase, EC 1.13.11.9
   O2 + 2,5-Dihydroxypyridine => H+ + N-Formyl maleamic acid  (cytosol)
   Genes: PP_S15_assembly.RAST.CDS.744 or PP_S15_assembly.RAST.CDS.744_mRNA

3. N formylmaleamic acid amidohydrolase, EC 3.5.1.106
   H2O + N-Formyl maleamic acid <=> Formate + H+ + Maleamate  (cytosol)
   Genes: PP_S15_assembly.RAST.CDS.742 or PP_S15_assembly.RAST.CDS.742_mRNA

4. maleamate amidohydrolase, EC 3.5.1.107
   NH3 + Maleate <=> H2O + Maleamate  (cytosol)
   Genes: PP_S15_assembly.RAST.CDS.740 or PP_S15_assembly.RAST.CDS.740_mRNA

5. NAD+ phosphohydrolase, EC 3.6.1.22, 3.6.1.9
   H2O + NAD => AMP + 2 H+ + Nicotinamide ribonucleotide  (cytosol)
   Genes: PP_S15_assembly.RAST.CDS.830 or PP_S15_assembly.RAST.CDS.830_mRNA

6. Nicotinamide ribonucleotide phosphohydrolase, EC 3.1.3.5
   H2O + Nicotinamide ribonucleotide => Phosphate + N-Ribosylnicotinamide  (cytosol)
   Genes: (PP_S15_assembly.RAST.CDS.1934 or PP_S15_assembly.RAST.CDS.1934_mRNA or PP_S15_assembly.RAST.CDS.2940 or PP_S15_assembly.RAST.CDS.2940_mRNA) or PP_S15_assembly.RAST.CDS.2083

7. ATP:N-ribosylnicotinamide 5'-phosphotransferase, EC 2.7.1.22
   ATP + N-Ribosylnicotinamide => ADP + H+ + Nicotinamide ribonucleotide  (cytosol)
   Genes: PP_S15_assembly.RAST.CDS.112 or PP_S15_assembly.RAST.CDS.112_mRNA

8. Nicotinamide-D-ribonucleotide amidohydrolase, EC 3.5.1.42
   H2O + Nicotinamide ribonucleotide <=> NH3 + Nicotinate ribonucleotide  (cytosol)
   Genes: PP_S15_assembly.RAST.CDS.2090 or PP_S15_assembly.RAST.CDS.2090_mRNA

9. Nicotinate D-ribonucleotide phosphohydrolase, EC 3.1.3.5
   H2O + Nicotinate ribonucleotide => Phosphate + Nicotinate D-ribonucleoside  (cytosol)
   Genes: (PP_S15_assembly.RAST.CDS.1934 or PP_S15_assembly.RAST.CDS.1934_mRNA or PP_S15_assembly.RAST.CDS.2940 or PP_S15_assembly.RAST.CDS.2940_mRNA) or PP_S15_assembly.RAST.CDS.2083 or (PP_S15_assembly.RAST.CDS.1388 or PP_S15_assembly.RAST.CDS.1388_mRNA or PP_S15_assembly.RAST.CDS.2083)

10. ATP:nicotinamide-nucleotide adenylyltransferase, EC 2.7.7.1, 2.7.7.18
   ATP + Nicotinate ribonucleotide <=> PPi + Deamido-NAD  (cytosol)
   Genes: PP_S15_assembly.RAST.CDS.3986 or PP_S15_assembly.RAST.CDS.3986_mRNA

11. deamido NAD plus ammonia ligase AMP forming, EC 6.3.1.5, 6.3.5.1
   ATP + NH3 + Deamido-NAD => NAD + PPi + AMP + 2 H+  (cytosol)
   Genes: PP_S15_assembly.RAST.CDS.3920 or PP_S15_assembly.RAST.CDS.3920_mRNA

12. Nicotinate D ribonucleotide diphosphate phosphoribosyltransferase, EC 2.4.2.11
   PPi + Nicotinate ribonucleotide <=> PRPP + Niacin  (cytosol)
   Genes: PP_S15_assembly.RAST.CDS.3921 or PP_S15_assembly.RAST.CDS.3921_mRNA

13. Nicotinate nucleotide pyrophosphate phosphoribosyltransferase carboxylating, EC 2.4.2.19
   H+ + PRPP + Quinolinate => CO2 + PPi + Nicotinate ribonucleotide  (cytosol)
   Genes: PP_S15_assembly.RAST.CDS.4517 or PP_S15_assembly.RAST.CDS.4517_mRNA

14. nicotinic acid mononucleotide pyrophosphorylase, EC 2.4.2.11, 6.3.4.21
   H2O + ATP + PRPP + Niacin => ADP + Phosphate + PPi + H+ + Nicotinate ribonucleotide  (cytosol)
   Genes: PP_S15_assembly.RAST.CDS.3921 or PP_S15_assembly.RAST.CDS.3921_mRNA

15. ATP:nicotinamide-nucleotide adenylyltransferase, EC 2.7.7.1, 2.7.7.18
   ATP + Nicotinamide ribonucleotide => NAD + PPi  (cytosol)
   Genes: PP_S15_assembly.RAST.CDS.3986 or PP_S15_assembly.RAST.CDS.3986_mRNA

16. NADPH:NAD+ oxidoreductase (B-specific), EC 1.6.1.1, 1.6.1.2, 1.6.1.3
   NAD + NADPH => NADH + NADP  (cytosol)
   Genes: (PP_S15_assembly.RAST.CDS.4109 or PP_S15_assembly.RAST.CDS.4109_mRNA) or ((PP_S15_assembly.RAST.CDS.1691 or PP_S15_assembly.RAST.CDS.1691_mRNA) and (PP_S15_assembly.RAST.CDS.1692 or PP_S15_assembly.RAST.CDS.1692_mRNA) and (PP_S15_assembly.RAST.CDS.1693 or PP_S15_assembly.RAST.CDS.1693_mRNA))

17. ATP:NAD+ 2'-phosphotransferase, EC 2.7.1.23
   ATP + NAD <=> NADP + ADP + H+  (cytosol)
   Genes: PP_S15_assembly.RAST.CDS.4232 or PP_S15_assembly.RAST.CDS.4232_mRNA

18. L aspartate oxygen oxidoreductase, EC 1.4.3.16
   O2 + L-Aspartate => H2O2 + H+ + Iminoaspartate  (cytosol)
   Genes: PP_S15_assembly.RAST.CDS.1946 or PP_S15_assembly.RAST.CDS.1946_mRNA

19. glycerone phosphate iminosuccinate alkyltransferase cyclizing, EC 2.5.1.72
   Glycerone-phosphate + Iminoaspartate => 2 H2O + Phosphate + Quinolinate  (cytosol)
   Genes: PP_S15_assembly.RAST.CDS.2252 or PP_S15_assembly.RAST.CDS.2252_mRNA

Genes: PP_S15_assembly.RAST.CDS.2252, PP_S15_assembly.RAST.CDS.2252_mRNA, PP_S15_assembly.RAST.CDS.1934, PP_S15_assembly.RAST.CDS.1934_mRNA, PP_S15_assembly.RAST.CDS.2940, PP_S15_assembly.RAST.CDS.2940_mRNA, PP_S15_assembly.RAST.CDS.2083, PP_S15_assembly.RAST.CDS.1388, PP_S15_assembly.RAST.CDS.1388_mRNA, PP_S15_assembly.RAST.CDS.743, PP_S15_assembly.RAST.CDS.743_mRNA, PP_S15_assembly.RAST.CDS.2090, PP_S15_assembly.RAST.CDS.2090_mRNA, PP_S15_assembly.RAST.CDS.4517, PP_S15_assembly.RAST.CDS.4517_mRNA, PP_S15_assembly.RAST.CDS.742, PP_S15_assembly.RAST.CDS.742_mRNA, PP_S15_assembly.RAST.CDS.3986, PP_S15_assembly.RAST.CDS.3986_mRNA, PP_S15_assembly.RAST.CDS.3921, PP_S15_assembly.RAST.CDS.3921_mRNA, PP_S15_assembly.RAST.CDS.830, PP_S15_assembly.RAST.CDS.830_mRNA, PP_S15_assembly.RAST.CDS.4109, PP_S15_assembly.RAST.CDS.4109_mRNA, PP_S15_assembly.RAST.CDS.1691, PP_S15_assembly.RAST.CDS.1691_mRNA, PP_S15_assembly.RAST.CDS.1692, PP_S15_assembly.RAST.CDS.1692_mRNA, PP_S15_assembly.RAST.CDS.1693, PP_S15_assembly.RAST.CDS.1693_mRNA, PP_S15_assembly.RAST.CDS.112, PP_S15_assembly.RAST.CDS.112_mRNA, PP_S15_assembly.RAST.CDS.4232, PP_S15_assembly.RAST.CDS.4232_mRNA, PP_S15_assembly.RAST.CDS.1946, PP_S15_assembly.RAST.CDS.1946_mRNA, PP_S15_assembly.RAST.CDS.3920, PP_S15_assembly.RAST.CDS.3920_mRNA, PP_S15_assembly.RAST.CDS.744, PP_S15_assembly.RAST.CDS.744_mRNA, PP_S15_assembly.RAST.CDS.740, PP_S15_assembly.RAST.CDS.740_mRNA